# RNA degradation - Staphylococcus aureus subsp. aureus FDAARGOS_5
KEGG pathway sauf03018
Organism: Staphylococcus aureus subsp. aureus FDAARGOS_5 (Prokaryotes > Bacteria > Bacilli > Staphylococcus)
Genes are placed on KEGG's reference pathway by orthology. The organism may not use every step.
Class: Genetic Information Processing > Folding, sorting and degradation

Genes
- X998_0824: enolase [K01689; EC 4.2.1.11]
- pnp (X998_1276): polyribonucleotide nucleotidyltransferase [K00962; EC 2.7.7.8]
- rnr (X998_0828): ribonuclease R [K12573; EC 3.1.13.1]
- X998_2060: DEAD/DEAH box family ATP-dependent RNA helicase [K05592; EC 5.6.2.7]
- recQ (X998_0769): DNA helicase RecQ [K03654; EC 5.6.2.4]
- X998_1490: ATP-dependent DNA helicase RecQ [K03654; EC 5.6.2.4]
- X998_2100: transcription termination factor Rho [K03628]
- rny (X998_1289): ribonuclease Y [K18682; EC 3.1.-.-]
- X998_1087: ribonuclease J 1 [K12574; EC 3.1.-.-]
- X998_1277: ribonuclease J 2 [K12574; EC 3.1.-.-]
- pfkA (X998_1714): ATP-dependent 6-phosphofructokinase [K00850; EC 2.7.1.11]
- X998_1605: molecular chaperone DnaK [K04043]
- groL (X998_2004): molecular chaperone GroEL [K04077; EC 5.6.1.7]
- hfq (X998_1306): RNA chaperone Hfq [K03666]
